One subsystem of SRR9222231.asm1 (Gibbons-Lab/2021_microbiome_course_data), a genome-scale metabolic model of an organism or community that the file does not name: 6 reactions and 1 gene.
The model file names no subsystems; reactions are grouped by the subsystem or pathway that their identifiers have in BiGG, VMH, KEGG or MetaCyc, so a group may be only a fragment of its pathway.

- Biotin [cytosol] <-> Biotin [extracellular space]. Release of biotin across the basolatral membrane, encoded by k79_26_56.
- 2,3-Dihydroxybenzoate [cytosol] + H+ [cytosol] -> 2,3-dihydroxybenzoate [extracellular space]. DH23t, no gene assigned.
- Hydroxylamine [extracellular space] -> Hydroxylamine [cytosol]. HAMt, no gene assigned.
- Isobutanol [cytosol] -> Isobutanol [extracellular space]. IBTOLt, no gene assigned.
- (R)-Pantothenate [extracellular space] <-> (R)-Pantothenate [cytosol]. Transport of (R)-Pantothenate, no gene assigned.
- Thiamin [extracellular space] <-> Thiamin [cytosol]. Thiamine transprot (passive - red blood cell), no gene assigned.

Subsystem: Transport of unknown mechanism